One subsystem of 1673725.3 (emmamglass/ProbioticsAndWomensHealth), a genome-scale metabolic model of Peptoniphilus lacydonensis: 4 reactions and 7 genes.
The model file names no subsystems; reactions are grouped by the subsystem or pathway that their identifiers have in BiGG, VMH, KEGG or MetaCyc, so a group may be only a fragment of its pathway.
The model names genes by KEGG entries, such as vcp:H9L18_06275. These are probably homologs, not this organism's own genes.

1. 3-hydroxy-5-oxohexanoyl-CoA:acetate CoA-transferase, EC 2.8.3.-, 2.8.3.8
   Acetyl-CoA + 3-Hydroxy-5-oxohexanoate <-> 3-Hydroxy-5-oxohexanoyl-CoA + Acetate  (cytosol)
   Genes: vcp:H9L18_06275 or tfr:BR63_17735

2. rxn07541, EC 1.7.1.-
   o-Nitrobenzoate + 2 NADPH + 2 H+ <-> o-Hydroxylaminobenzoate + H2O + 2 NADP  (cytosol)
   Genes: ag:BAF56676

3. Acylamide aminohydrolase, EC 3.5.1.4
   Benzamide + H2O -> NH3 + Benzoate  (cytosol)
   Genes: pgm:PGRAT_07945 or vei:Veis_0353 or lagg:B0E33_10030

4. vanillin:NAD oxidoreductase, EC 1.2.1.67
   Vanillin + H2O + NAD <-> Vanillate + NADH + 2 H+  (cytosol)
   Genes: phr:C6569_00880

Genes: vcp:H9L18_06275, tfr:BR63_17735, ag:BAF56676, pgm:PGRAT_07945, vei:Veis_0353, lagg:B0E33_10030, phr:C6569_00880

Subsystem: Aminobenzoate degradation